# Cardiolipin Biosynthesis CL(12:0/i-12:0/16:0/i-19:0) (PW268906)

Organism: Mus musculus
Category: Metabolic
Propagated by homology from PW194416

## Summary
Cardiolipin (CL) is an important component of the inner mitochondrial membrane where it constitutes about 20% of the total lipid composition. It is essential for the optimal function of numerous enzymes that are involved in mitochondrial energy metabolism (Wikipedia). Cardiolipin biosynthesis occurs mainly in the mitochondria, but there also exists an alternative synthesis route for CDP-diacylglycerol that takes place in the endoplasmic reticulum. This second route may supplement this pathway. All membrane-localized enzymes are coloured dark green in the image. First, dihydroxyacetone phosphate (or glycerone phosphate) from glycolysis is used by the cytosolic enzyme glycerol-3-phosphate dehydrogenase [NAD(+)] to synthesize sn-glycerol 3-phosphate. Second, the mitochondrial outer membrane enzyme glycerol-3-phosphate acyltransferase esterifies an acyl-group to the sn-1 position of sn-glycerol 3-phosphate to form 1-acyl-sn-glycerol 3-phosphate (lysophosphatidic acid or LPA). Third, the enzyme 1-acyl-sn-glycerol-3-phosphate acyltransferase converts LPA into phosphatidic acid (PA or 1,2-diacyl-sn-glycerol 3-phosphate) by esterifying an acyl-group to the sn-2 position of the glycerol backbone. PA is then transferred to the inner mitochondrial membrane to continue cardiolipin synthesis. Fourth, magnesium-dependent phosphatidate cytidylyltransferase catalyzes the conversion of PA into CDP-diacylglycerol. Fifth, CDP-diacylglycerol--glycerol-3-phosphate 3-phosphatidyltransferase synthesizes phosphatidylglycerophosphate (PGP). Sixth, phosphatidylglycerophosphatase and protein-tyrosine phosphatase dephosphorylates PGP to form phosphatidylglycerol (PG). Last, cardiolipin synthase catalyzes the synthesis of cardiolipin by transferring a phosphatidyl group from a second CDP-diacylglycerol to PG. It requires a divalent metal cation cofactor.

## Proteins
Glycerol-3-phosphate dehydrogenase [NAD(+)], cytoplasmic (Gpd1, P13707); Glycerol-3-phosphate dehydrogenase [NAD(+)], cytoplasmic (Gpd1, Q5DTS5); 1-Acyl-sn-glycerol-3-phosphate acyltransferase epsilon (Agpat5, Q9D1E8); 1-acyl-sn-glycerol-3-phosphate acyltransferase epsilon (Agpat5, Q8CGN6); Phosphatidate cytidylyltransferase 2 (Cds2, Q99L43); Phosphatidate cytidylyltransferase 2 (Cds2, Q6NSU1); CDP-diacylglycerol--glycerol-3-phosphate 3-phosphatidyltransferase, mitochondrial (Pgs1, Q8BHF7); CDP-diacylglycerol--glycerol-3-phosphate 3-phosphatidyltransferase, mitochondrial (Pgs1, Q8R4R7); Phosphatidylglycerophosphatase and protein-tyrosine phosphatase 1 (Ptpmt1, Q66GT5); Phosphatidylglycerophosphatase and protein-tyrosine phosphatase 1 (Ptpmt1, Q9D622); Glycerol-3-phosphate acyltransferase; Cardiolipin synthase

## Genes in the diagram
Gpam, Crls1

## Metabolites
CDP-DG(16:0/i-19:0); Coenzyme A; Cytidine monophosphate; Cytidine triphosphate; Dihydroxyacetone phosphate; Glycerol 3-phosphate; Hydrogen Ion; Isododecanoyl-CoA; Lauroyl-CoA; LysoPA(12:0/0:0); NAD; NADH; PG(16:0/16:0); Phosphate; Pyrophosphate; Water

## Reactions among these elements
1. Dihydroxyacetone phosphate + NADH => Glycerol 3-phosphate + NAD; catalyst: Glycerol-3-phosphate dehydrogenase [NAD(+)], cytoplasmic (Gpd1)
2. Lauroyl-CoA + Glycerol 3-phosphate => Coenzyme A + LysoPA(12:0/0:0); catalyst: Glycerol-3-phosphate acyltransferase (Gpam), glycerol-3-phosphate acyltransferase